One subsystem of Model Exported from COBRA Toolbox (emilpaulitz/PCM), a genome-scale metabolic model of an organism or community that the file does not name: 27 reactions and 16 genes.

- Adenosine 5-diphosphate + Phosphoenolpyruvate + H+, proton + 0.00453184 prot_G00032 + 0.00486848 prot_G00715 → Adenosine 5-triphosphate + Pyruvate in the chloroplast. Pyr kinase (EC 2.7.1.40), encoded by ATN13_1G39140 and ATN13_3G32230.
- Adenosine 5-triphosphate + H+, proton + D-Fructose 6-phosphate + 0.226403 prot_G00554 → Adenosine 5-diphosphate + Fructose 1,6-bisphosphate in the chloroplast. ATP:D-fructose-6-phosphate 1-phosphotransferase (EC 2.7.1.11), encoded by ATN13_2G22210.
- Adenosine 5-diphosphate + Phosphoenolpyruvate + H+, proton + 0.00486848 prot_G00715 + 0.00459929 prot_G01328 → Adenosine 5-triphosphate + Pyruvate in the chloroplast. Pyr kinase (EC 2.7.1.40), encoded by ATN13_3G32230 and ATN13_5G52030.
- Adenosine 5-triphosphate + H+, proton + D-Fructose 6-phosphate + 0.226306 prot_G01242 → Adenosine 5-diphosphate + Fructose 1,6-bisphosphate in the chloroplast. ATP:D-fructose-6-phosphate 1-phosphotransferase (EC 2.7.1.11), encoded by ATN13_5G60460.
- Adenosine 5-diphosphate + 3-Phospho-D-glyceroyl phosphate + 0.00435667 prot_G00258 → Adenosine 5-triphosphate + 3-Phosphoglycerate in the chloroplast. ATP:3-phospho-D-glycerate 1-phosphotransferase (reversible) (EC 2.7.2.3), encoded by ATN13_1G50940.
- Adenosine 5-triphosphate + 3-Phosphoglycerate + 0.135432 prot_G00258 → Adenosine 5-diphosphate + 3-Phospho-D-glyceroyl phosphate in the chloroplast. ATP:3-phospho-D-glycerate 1-phosphotransferase (EC 2.7.2.3), encoded by ATN13_1G50940.
- Adenosine 5-diphosphate + 3-Phospho-D-glyceroyl phosphate + 0.00436606 prot_G00803 → Adenosine 5-triphosphate + 3-Phosphoglycerate in the chloroplast. ATP:3-phospho-D-glycerate 1-phosphotransferase (reversible) (EC 2.7.2.3), encoded by ATN13_3G21670.
- Adenosine 5-triphosphate + 3-Phosphoglycerate + 0.135724 prot_G00803 → Adenosine 5-diphosphate + 3-Phospho-D-glyceroyl phosphate in the chloroplast. ATP:3-phospho-D-glycerate 1-phosphotransferase (EC 2.7.2.3), encoded by ATN13_3G21670.
- Nicotinamide adenine dinucleotide - reduced + H+, proton + 3-Phospho-D-glyceroyl phosphate + 0.140667 prot_G00273 → Orthophosphate + Glyceraldehyde 3-phosphate + Nicotinamide adenine dinucleotide in the chloroplast. D-glyceraldehyde-3-phosphate:NAD+ oxidoreductase (phosphorylating) (reversible) (EC 1.2.1.12, 1.2.1.59), encoded by ATN13_1G25120.
- Glyceraldehyde 3-phosphate + 0.00227774 prot_G00619 → glycerone phosphate in the chloroplast. D-glyceraldehyde-3-phosphate aldose-ketose-isomerase (EC 5.3.1.1), encoded by ATN13_2G21080.
- glycerone phosphate + 0.00711163 prot_G00619 → Glyceraldehyde 3-phosphate in the chloroplast. D-glyceraldehyde-3-phosphate aldose-ketose-isomerase (reversible) (EC 5.3.1.1), encoded by ATN13_2G21080.
- H2O, water + Nicotinamide adenine dinucleotide phosphate + Glyceraldehyde 3-phosphate + 0.447201 prot_standard → Nicotinamide adenine dinucleotide phosphate - reduced + 2 H+, proton + 3-Phosphoglycerate in the chloroplast. D-glyceraldehyde 3-phosphate:NADP+ oxidoreductase (EC 1.2.1.9, 1.2.1.90), no gene assigned. Imported from aragem model, gpr from Uniprot
- Nicotinamide adenine dinucleotide - reduced + H+, proton + 3-Phospho-D-glyceroyl phosphate + 0.140475 prot_G00154 → Orthophosphate + Glyceraldehyde 3-phosphate + Nicotinamide adenine dinucleotide in the chloroplast. D-glyceraldehyde-3-phosphate:NAD+ oxidoreductase (phosphorylating) (reversible) (EC 1.2.1.12, 1.2.1.59), encoded by ATN13_1G71700.
- Orthophosphate + Glyceraldehyde 3-phosphate + Nicotinamide adenine dinucleotide + 0.0862292 prot_G00273 → Nicotinamide adenine dinucleotide - reduced + H+, proton + 3-Phospho-D-glyceroyl phosphate in the chloroplast. D-glyceraldehyde-3-phosphate:NAD+ oxidoreductase (phosphorylating) (EC 1.2.1.12, 1.2.1.59), encoded by ATN13_1G25120.
- 4 H+, proton + glycerone phosphate + Glyceraldehyde 3-phosphate + 1.22417 prot_G00580 → Fructose 1,6-bisphosphate in the chloroplast. D-fructose-1,6-bisphosphate D-glyceraldehyde-3-phosphate-lyase (glycerone-phosphate-forming) (reversible) (EC 4.1.2.13), encoded by ATN13_2G10240.
- Fructose 1,6-bisphosphate + 0.151835 prot_G00580 → 4 H+, proton + glycerone phosphate + Glyceraldehyde 3-phosphate in the chloroplast. D-fructose-1,6-bisphosphate D-glyceraldehyde-3-phosphate-lyase (glycerone-phosphate-forming) (EC 4.1.2.13), encoded by ATN13_2G10240.
- 4 H+, proton + glycerone phosphate + Glyceraldehyde 3-phosphate + 1.24111 prot_G00456 → Fructose 1,6-bisphosphate in the chloroplast. D-fructose-1,6-bisphosphate D-glyceraldehyde-3-phosphate-lyase (glycerone-phosphate-forming) (reversible) (EC 4.1.2.13), encoded by ATN13_2G21250.
- Fructose 1,6-bisphosphate + 0.153936 prot_G00456 → 4 H+, proton + glycerone phosphate + Glyceraldehyde 3-phosphate in the chloroplast. D-fructose-1,6-bisphosphate D-glyceraldehyde-3-phosphate-lyase (glycerone-phosphate-forming) (EC 4.1.2.13), encoded by ATN13_2G21250.
- 4 H+, proton + glycerone phosphate + Glyceraldehyde 3-phosphate + 1.24274 prot_G01052 → Fructose 1,6-bisphosphate in the chloroplast. D-fructose-1,6-bisphosphate D-glyceraldehyde-3-phosphate-lyase (glycerone-phosphate-forming) (reversible) (EC 4.1.2.13), encoded by ATN13_4G46090.
- Fructose 1,6-bisphosphate + 0.154139 prot_G01052 → 4 H+, proton + glycerone phosphate + Glyceraldehyde 3-phosphate in the chloroplast. D-fructose-1,6-bisphosphate D-glyceraldehyde-3-phosphate-lyase (glycerone-phosphate-forming) (EC 4.1.2.13), encoded by ATN13_4G46090.
- Orthophosphate + Glyceraldehyde 3-phosphate + Nicotinamide adenine dinucleotide + 0.0861111 prot_G00154 → Nicotinamide adenine dinucleotide - reduced + H+, proton + 3-Phospho-D-glyceroyl phosphate in the chloroplast. D-glyceraldehyde-3-phosphate:NAD+ oxidoreductase (phosphorylating) (EC 1.2.1.12, 1.2.1.59), encoded by ATN13_1G71700.
- 3-Phosphoglycerate + 0.0163716 prot_G00131 → 2-Phosphoglycerate in the chloroplast. D-phosphoglycerate 2,3-phosphomutase (reversible) (EC 5.4.2.11, 5.4.2.12), encoded by ATN13_1G30680.
- 2-Phosphoglycerate + 0.0517645 prot_G00147 → H2O, water + Phosphoenolpyruvate in the chloroplast. 2-phospho-D-glycerate hydro-lyase (phosphoenolpyruvate-forming) (EC 4.2.1.11), encoded by ATN13_1G66490.
- H2O, water + Phosphoenolpyruvate + 0.349452 prot_G00147 → 2-Phosphoglycerate in the chloroplast. 2-phospho-D-glycerate hydro-lyase (phosphoenolpyruvate-forming) (reversible) (EC 4.2.1.11), encoded by ATN13_1G66490.
- 2-Phosphoglycerate + 0.00271155 prot_G00131 → 3-Phosphoglycerate in the chloroplast. D-phosphoglycerate 2,3-phosphomutase (EC 5.4.2.11, 5.4.2.12), encoded by ATN13_1G30680.
- 3-Phosphoglycerate + 0.016358 prot_G00319 → 2-Phosphoglycerate in the chloroplast. D-phosphoglycerate 2,3-phosphomutase (reversible) (EC 5.4.2.11, 5.4.2.12), encoded by ATN13_1G70270.
- 2-Phosphoglycerate + 0.00270929 prot_G00319 → 3-Phosphoglycerate in the chloroplast. D-phosphoglycerate 2,3-phosphomutase (EC 5.4.2.11, 5.4.2.12), encoded by ATN13_1G70270.

Subsystem: MetaCyc:glycolysis IV